Pathway: Terpenoid backbone biosynthesis - Rickettsia typhi TH1527
KEGG pathway rtt00900
Organism: Rickettsia typhi TH1527 (Prokaryotes > Bacteria > Alphaproteobacteria > Rickettsia)
The steps and any description are KEGG's general ones. This genome's genes are matched to them by orthology.
Class: Metabolism > Metabolism of terpenoids and polyketides

Terpenoids, also known as isoprenoids, are a large class of natural products consisting of isoprene (C5) units. There are two biosynthetic pathways, the mevalonate pathway and the non-mevalonate pathway or the MEP/DOXP pathway, for the terpenoid building blocks: isopentenyl diphosphate (IPP) and dimethylallyl diphosphate (DMAPP). The action of prenyltransferases then generates higher-order building blocks: geranyl diphosphate (GPP), farsenyl diphosphate (FPP), and geranylgeranyl diphosphate (GGPP), which are the precursors of monoterpenoids (C10), sesquiterpenoids (C15), and diterpenoids (C20), respectively. Condensation of these building blocks gives rise to the precursors of sterols (C30) and carotenoids (C40). The MEP/DOXP pathway is absent in higher animals and fungi, but in green plants the MEP/DOXP and mevalonate pathways co-exist in separate cellular compartments. The MEP/DOXP pathway, operating in the plastids, is responsible for the formation of essential oil monoterpenes and linalyl acetate, some sesquiterpenes, diterpenes, and carotenoids and phytol. The mevalonate pathway, operating in the cytosol, gives rise to triterpenes, sterols, and most sesquiterpenes.

## Reactions
* Acetyl-CoA <=> Acetoacetyl-CoA. 2 Acetyl-CoA <=> CoA + Acetoacetyl-CoA (R00238, EC 2.3.1.9). Catalysed by acetyl-CoA C-acetyltransferase: RTTH1527_03470.
* trans-Anhydromevalonate 5-phosphate => Isopentenyl phosphate. trans-Anhydromevalonate 5-phosphate <=> Isopentenyl phosphate + CO2 (R12895, EC 4.1.1.126). Catalysed by flavin prenyltransferase: RTTH1527_02565.
* Isopentenyl diphosphate <=> Dimethylallyl diphosphate (R01123, EC 5.3.3.2). Catalysed by isopentenyl-diphosphate Delta-isomerase: RTTH1527_02160.
* trans,trans-Farnesyl diphosphate => di-trans,poly-cis-Undecaprenyl diphosphate. trans,trans-Farnesyl diphosphate + 8 Isopentenyl diphosphate <=> di-trans,poly-cis-Undecaprenyl diphosphate + 8 Diphosphate (R06447, EC 2.5.1.31). Catalysed by undecaprenyl diphosphate synthase: RTTH1527_02025.
* trans,trans-Farnesyl diphosphate => all-trans-Octaprenyl diphosphate. trans,trans-Farnesyl diphosphate + 5 Isopentenyl diphosphate <=> all-trans-Octaprenyl diphosphate + 5 Diphosphate (R09248, EC 2.5.1.90). Catalysed by octaprenyl-diphosphate synthase: RTTH1527_02285.
